Biotin metabolism in Staphylococcus warneri SG1
Subsystem of AGORA2 Staphylococcus warneri SG1, a genome-scale metabolic model of Staphylococcus warneri SG1, version 2.01. It holds 4 reactions and 8 genes.

- Biotinyl-5-AMP + Diphosphate -> ATP + Biotin + H+ in the cytosol. biotin-[acetyl-CoA-carboxylase] ligase, irreversible (EC 6.2.1.11, 6.3.4.9, 6.3.4.10, 6.3.4.11, 6.3.4.15), encoded by g.31042.CDS.1286 or g.31042.CDS.1581.
- Holocarboxylase (biotin covalent bound to Lys residue of apoC) + ATP + Bicarbonate -> ADP + Carboxybiotin-carboxyl-carrier protein + H+ + phosphate in the cytosol. biotin-carboxyl-carrier-protein:carbon-dioxide ligase (ADP-forming), encoded by g.31042.CDS.1594 and g.31042.CDS.1286 and g.31042.CDS.1524 and g.31042.CDS.1286.
- Biocytin + H2O -> Biotin + L-lysine in the cytosol. Biotinidase (Biotin) (EC 3.5.1.12), encoded by g.31042.CDS.916 or g.31042.CDS.883 or g.31042.CDS.848.
- S-Adenosyl-L-methionine + Dethiobiotin + Sulfur -> Biotin + 5-Deoxyadenosine + H+ + L-methionine in the cytosol. Biotin synthase (EC 2.8.1.6), encoded by 1194526.3.1795.peg.